One subsystem of Ruminococcus_bromii (ChildrenGutMicrobialGEMs), a genome-scale metabolic model of Ruminococcus bromii: 5 reactions.

reaction | equation | compartment | EC | gene rule | PMID
Undecaprenyl-diphosphate phosphohydrolase | H2O + Bactoprenyl diphosphate -> H+ + Phosphate + Undecaprenylphosphate | cyrosol | 3.6.1.27 | - | -
UDPMurAc(oyl-L-Ala-D-gamma-Glu-L-Lys-D-Ala-D-Ala):undecaprenyl- | Undecaprenylphosphate + UDP-N-acetylmuramoyl-L-alanyl-D-glutamyl-6-carboxy-L-lysyl-D-alanyl- D-alanine <-> UMP + Undecaprenyl-diphospho-N-acetylmuramoyl-L-alanyl-D-glutamyl-meso-2-6-diaminopimeloyl-D-alanyl-D-alanine | cyrosol | 2.7.8.13 | - | -
UDPMurAc(oyl-L-Ala-D-gamma-Glu-L-Lys-D-Ala-D-Ala):undecaprenyl- | Undecaprenylphosphate + UDPMurAc(oyl-L-Ala-D-gamma-Glu-L-Lys-D-Ala-D-Ala) <-> UMP + MurAc(oyl-L-Ala-D-gamma-Glu-L-Lys-D-Ala-D-Ala)-diphospho- undecaprenol | cyrosol | 2.7.8.13 | - | -
UDP-N-acetylglucosamine-N-acetylmuramyl-(pentapeptide)pyrophosphoryl-undecaprenol N-acetylglucosamine transferase | UDP-N-acetylglucosamine + MurAc(oyl-L-Ala-D-gamma-Glu-L-Lys-D-Ala-D-Ala)-diphospho- undecaprenol <-> UDP + Undecaprenyl-diphospho-N-acetylmuramoyl-(N-acetylglucosamine)-L-alanyl-gamma-D-glutamyl-L-lysyl-D-alanyl-D-alanine | cyrosol | 2.4.1.227 | - | -
UDP-N-acetylglucosamine-N-acetylmuramyl-(pentapeptide)pyrophosphoryl-undecaprenol N-acetylglucosamine transferase | UDP-N-acetylglucosamine + Undecaprenyl-diphospho-N-acetylmuramoyl-L-alanyl-D-glutamyl-meso-2-6-diaminopimeloyl-D-alanyl-D-alanine <-> Undecaprenyl-diphospho-N-acetylmuramoyl--N-acetylglucosamine-L-ala-D-glu-meso-2-6-diaminopimeloyl-D-ala-D-ala + UDP | cyrosol | 2.4.1.227 | - | -

Subsystem: Peptidoglycan biosynthesis